One subsystem of AGORA2 Streptococcus sp GMD5S, a genome-scale metabolic model of Streptococcus sp GMD5S, version 2.01: 3 reactions and 2 genes.

1. 6, 7-Dihydropteridine Reductase, EC 1.5.1.34
   6,7-dihydrobiopterin + proton + Nicotinamide adenine dinucleotide - reduced → Nicotinamide adenine dinucleotide + 5,6,7,8-tetrahydrobiopterin  (cytosol)
   Genes: GMD5S_RS0204830

2. GTP Cyclohydrolase I, EC 3.5.4.16
   GTP + Water → 7,8-dihydroneopterin 3-triphosphate(4-) + Formate + proton  (cytosol)
   Genes: GMD5S_RS0203055

3. NADPH:6, 7-Dihydropteridine Oxidoreductase Ec:1.5.1.34
   6,7-dihydrobiopterin + proton + Nicotinamide adenine dinucleotide phosphate - reduced → Nicotinamide adenine dinucleotide phosphate + 5,6,7,8-tetrahydrobiopterin  (cytosol)
   Genes: GMD5S_RS0204830

Subsystem: Tetrahydrobiopterin metabolism